KBase model GCF_000328765.2: Purine metabolism
Organism: Tepidanaerobacter acetatoxydans Re1
44 reactions and 28 genes.
The model file names no subsystems; reactions are grouped by the subsystem or pathway that their identifiers have in BiGG, VMH, KEGG or MetaCyc, so a group may be only a fragment of its pathway.

reaction | equation | compartment | EC | gene rule | PMID
rxn00097_c0: ATP:AMP phosphotransferase | ATP + AMP + H+ <-> 2 ADP | cytosol | 2.7.4.3 | TEPIRE1_RS01035 | -
rxn02938_c0: 1-(5-Phospho-D-ribosyl)-5-amino-4-imidazolecarboxylate carboxy-lyase | H+ + 5'-Phosphoribosyl-4-carboxy-5-aminoimidazole -> CO2 + AIR | cytosol | 4.1.1.21 | (TEPIRE1_RS01900 and TEPIRE1_RS01895) or TEPIRE1_RS01900 or TEPIRE1_RS01895 | -
rxn02937_c0: 2-(Formamido)-N1-(5-phosphoribosyl)acetamidine cyclo-ligase (ADP-forming) | ATP + 5'-Phosphoribosylformylglycinamidine <-> ADP + Phosphate + H+ + AIR | cytosol | 6.3.3.1 | TEPIRE1_RS05345 | -
rxn01445_c0: 2'-Deoxyguanosine 5'-monophosphate phosphohydrolase | H2O + dGMP -> Phosphate + Deoxyguanosine | cytosol | 3.1.3.5 | TEPIRE1_RS01435 | -
rxn01352_c0: dGTP triphosphohydrolase | H2O + dGTP <-> Deoxyguanosine + Triphosphate | cytosol | 3.1.5.1 | TEPIRE1_RS05555 and TEPIRE1_RS08780 | -
rxn01446_c0: Deoxyguanosine:orthophosphate ribosyltransferase | Phosphate + Deoxyguanosine <-> Guanine + deoxyribose-1-phosphate | cytosol | 2.4.2.1, 2.4.2.4 | TEPIRE1_RS03485 and TEPIRE1_RS09920 | -
rxn01548_c0: guanosine:phosphate alpha-D-ribosyltransferase | Phosphate + Guanosine <-> Guanine + Ribose 1-phosphate | cytosol | 2.4.2.1, 2.4.2.15 | TEPIRE1_RS03485 and TEPIRE1_RS09920 | -
rxn00915_c0: GMP:diphosphate 5-phospho-alpha-D-ribosyltransferase | PRPP + Guanine -> PPi + H+ + GMP | cytosol | 2.4.2.22, 2.4.2.7, 2.4.2.8 | TEPIRE1_RS10620 | -
rxn00913_c0: Guanosine 5'-monophosphate phosphohydrolase | H2O + GMP -> Phosphate + Guanosine | cytosol | 3.1.3.5 | TEPIRE1_RS01435 | -
rxn00239_c0: ATP:GMP phosphotransferase | ATP + H+ + GMP <-> ADP + GDP | cytosol | 2.7.4.8 | TEPIRE1_RS07360 | -
rxn01358_c0: inosine:phosphate alpha-D-ribosyltransferase | Phosphate + Inosine <-> HYXN + Ribose 1-phosphate | cytosol | 2.4.2.1, 2.4.2.15 | TEPIRE1_RS03485 and TEPIRE1_RS09920 | -
rxn00836_c0: IMP:diphosphate phospho-D-ribosyltransferase | PRPP + HYXN -> PPi + H+ + IMP | cytosol | 2.4.2.8 | TEPIRE1_RS10620 | -
rxn00831_c0: Inosine 5'-monophosphate phosphohydrolase | H2O + IMP -> Phosphate + Inosine | cytosol | 3.1.3.5, 3.1.3.99 | TEPIRE1_RS01435 | -
rxn00832_c0: IMP 1,2-hydrolase (decyclizing) | H2O + IMP <-> FAICAR | cytosol | 2.1.2.3, 3.5.4.10 | TEPIRE1_RS05355 | -
rxn03137_c0: 10-Formyltetrahydrofolate:5'-phosphoribosyl-5-amino-4-imidazolecarboxamide formyltransferase | 10-Formyltetrahydrofolate + AICAR <-> Tetrahydrofolate + FAICAR | cytosol | 2.1.2.3 | TEPIRE1_RS05355 | -
rxn03004_c0: 10-Formyltetrahydrofolate:5'-phosphoribosylglycinamide formyltransferase | 10-Formyltetrahydrofolate + GAR <-> H+ + Tetrahydrofolate + N-Formyl-GAR | cytosol | 2.1.2.2 | TEPIRE1_RS05350 | -
rxn03084_c0: 5'-Phosphoribosylformylglycinamide:L-glutamine amido-ligase (ADP-forming) | H2O + ATP + L-Glutamine + N-Formyl-GAR -> ADP + Phosphate + L-Glutamate + H+ + 5'-Phosphoribosylformylglycinamidine | cytosol | 6.3.5.3 | TEPIRE1_RS05335 and TEPIRE1_RS05325 and TEPIRE1_RS05330 | -
rxn00834_c0: IMP:NAD+ oxidoreductase | H2O + NAD + IMP <-> NADH + H+ + XMP | cytosol | 1.1.1.205 | TEPIRE1_RS10905 | -
rxn00917_c0: Xanthosine-5'-phosphate:L-glutamine amido-ligase (AMP-forming) | H2O + ATP + L-Glutamine + XMP -> PPi + AMP + L-Glutamate + 3 H+ + GMP | cytosol | 6.3.5.2 | TEPIRE1_RS08565 | -
rxn01961_c0: Xanthosine 5'-phosphate phosphohydrolase | H2O + XMP -> Phosphate + Xanthosine | cytosol | 3.1.3.5 | TEPIRE1_RS01435 | -
rxn01649_c0: Xanthosine:orthophosphate ribosyltransferase | Phosphate + Xanthosine <-> XAN + Ribose 1-phosphate | cytosol | 2.4.2.-, 2.4.2.1 | TEPIRE1_RS03485 and TEPIRE1_RS09920 | -
rxn01297_c0: hypoxanthine:NAD+ oxidoreductase | H2O + NAD + HYXN <-> NADH + H+ + XAN | cytosol | 1.17.1.4 | TEPIRE1_RS02075 and TEPIRE1_RS02070 | -
rxn01522_c0: xanthine:NAD+ oxidoreductase | H2O + NAD + XAN -> NADH + H+ + Urate | cytosol | 1.1.1.204, 1.17.1.4 | TEPIRE1_RS02075 and TEPIRE1_RS02070 | -
rxn01544_c0: XMP:pyrophosphate phosphoribosyltransferase | PRPP + XAN -> PPi + H+ + XMP | cytosol | 2.4.2.22, 2.4.2.8 | TEPIRE1_RS10620 | -
rxn01138_c0: Adenosine:phosphate alpha-D-ribosyltransferase | Phosphate + Adenosine <-> Adenine + Ribose 1-phosphate | cytosol | 2.4.2.1 | TEPIRE1_RS03485 and TEPIRE1_RS09920 | -
rxn00139_c0: AMP:diphosphate phospho-D-ribosyltransferase | PRPP + Adenine -> PPi + AMP + H+ | cytosol | 2.4.2.7, 2.4.2.8 | TEPIRE1_RS07205 and TEPIRE1_RS00440 | -
rxn01859_c0: Deoxyadenosine:orthophosphate ribosyltransferase | Phosphate + Deoxyadenosine <-> Adenine + deoxyribose-1-phosphate | cytosol | 2.4.2.1 | TEPIRE1_RS03485 and TEPIRE1_RS09920 | -
rxn01985_c0: Deoxyinosine:orthophosphate ribosyltransferase | Phosphate + Deoxyinosine <-> HYXN + deoxyribose-1-phosphate | cytosol | 2.4.2.1, 2.4.2.4 | TEPIRE1_RS03485 and TEPIRE1_RS09920 | -
rxn01298_c0: Hypoxanthine:oxygen oxidoreductase | H2O + O2 + HYXN -> H2O2 + XAN | cytosol | 1.17.3.2 | - | -
rxn00130_c0: AMP aminohydrolase | NH3 + IMP -> H2O + AMP + H+ | cytosol | 3.5.4.17, 3.5.4.6 | - | -
rxn05234_c0: 2'-Deoxyguanosine 5'-triphosphate:oxydized-thioredoxin 2'-oxidoreductase | GTP + trdrd -> H2O + dGTP + trdox | cytosol | 1.17.4.2 | TEPIRE1_RS09700 | -
rxn04457_c0: rxn04457 | 5-Hydroxy-2-oxo-4-ureido-2,5-dihydro-1H-imidazole-5-carboxylate -> CO2 + (R)-Allantoin | cytosol | - | - | -
rxn00790_c0: 5-phosphoribosylamine:diphosphate phospho-alpha-D-ribosyltransferase (glutamate-amidating) | H2O + L-Glutamine + PRPP -> PPi + L-Glutamate + H+ + 5-Phosphoribosylamine | cytosol | 2.4.2.14 | TEPIRE1_RS05340 | -
rxn02895_c0: 5-Phospho-D-ribosylamine:glycine ligase (ADP-forming) | ATP + Glycine + 5-Phosphoribosylamine -> ADP + Phosphate + H+ + GAR | cytosol | 6.3.4.13 | TEPIRE1_RS05360 | -
rxn00132_c0: Adenosine 5'-monophosphate phosphohydrolase | H2O + AMP -> Phosphate + Adenosine | cytosol | 3.1.3.5 | TEPIRE1_RS01435 | -
rxn01509_c0: ATP:(d)GMP phosphotransferase | ATP + H+ + dGMP <-> ADP + dGDP | cytosol | 2.7.4.12, 2.7.4.8 | TEPIRE1_RS07360 | -
rxn03147_c0: 1-(5-Phosphoribosyl)-5-amino-4-carboxyimidazole:L-aspartate ligase (ADP-forming) | ATP + L-Aspartate + 5'-Phosphoribosyl-4-carboxy-5-aminoimidazole -> ADP + Phosphate + H+ + SAICAR | cytosol | 6.3.2.6 | TEPIRE1_RS01135 | -
rxn03136_c0: 1-(5'-Phosphoribosyl)-5-amino-4-(N-succinocarboxamide)-imidazole AMP-lyase | SAICAR -> H+ + Fumarate + AICAR | cytosol | 4.3.2.2 | - | -
rxn00775_c0: ADPribose ribophosphohydrolase | H2O + ADPribose -> AMP + 2 H+ + ribose-5-phosphate | cytosol | 3.6.1.-, 3.6.1.13, 3.6.1.21 | TEPIRE1_RS06920 | -
rxn00303_c0: ATP:GTP 3'-diphosphotransferase | ATP + GTP <-> AMP + 2 H+ + Guanosine 5'-triphosphate,3'-diphosphate | cytosol | 2.7.6.5 | TEPIRE1_RS07200 | -
rxn01127_c0: ATP:dAMP phosphotransferase | ATP + H+ + dAMP <-> ADP + dADP | cytosol | 2.7.4.11, 2.7.4.3 | TEPIRE1_RS01035 | -
rxn01507_c0: 2'-Deoxyadenosine 5'-monophosphate phosphohydrolase | H2O + dAMP -> Phosphate + Deoxyadenosine | cytosol | 3.1.3.5 | TEPIRE1_RS01435 | -
rxn05232_c0: 2'-Deoxyadenosine 5'-triphosphate:oxydized-thioredoxin 2'-oxidoreductase | ATP + trdrd -> H2O + dATP + trdox | cytosol | 1.17.4.2 | TEPIRE1_RS09700 | -
rxn00101_c0: Urea amidohydrolase | CO2 + 2 NH3 -> H2O + 2 H+ + Urea | cytosol | 3.5.1.5 | - | -

Genes: TEPIRE1_RS10620, TEPIRE1_RS03485, TEPIRE1_RS09920, TEPIRE1_RS02075, TEPIRE1_RS02070, TEPIRE1_RS01035, TEPIRE1_RS01435, TEPIRE1_RS01900, TEPIRE1_RS01895, TEPIRE1_RS08565, TEPIRE1_RS09700, TEPIRE1_RS07205, TEPIRE1_RS00440, TEPIRE1_RS05340, TEPIRE1_RS05555, TEPIRE1_RS08780, TEPIRE1_RS07360, TEPIRE1_RS01135, TEPIRE1_RS05355, TEPIRE1_RS06920, TEPIRE1_RS05360, TEPIRE1_RS07200, TEPIRE1_RS05345, TEPIRE1_RS10905, TEPIRE1_RS05335, TEPIRE1_RS05325, TEPIRE1_RS05330, TEPIRE1_RS05350